Starch and sucrose metabolism in an organism or community that the file does not name (part 1 of 2)
Subsystem of cochliobolus_maize_leaf_community (niazchebuet/mazie_CH), a genome-scale metabolic model of an organism or community that the file does not name. It holds 64 reactions and 98 genes.
The model file names no subsystems; reactions are grouped by the subsystem or pathway that their identifiers have in BiGG, VMH, KEGG or MetaCyc, so a group may be only a fragment of its pathway.

1. Alpha,alpha-trehalase, EC 3.2.1.28
   H2O + alpha,alpha-Trehalose → 2 D-Glucose  (cytosol)
   Genes: 216917
   Rhea 20868, 20869; KEGG R00010, R06103; MetaNetX MNXR95162, MNXR95163

2. Glucoamylase, EC 3.2.1.48
   Glycogen + Water (extracellular) → alpha-D-Glucose (extracellular)  (extracellular space)
   Genes: 373346
   Rhea 33795, 33796; KEGG R00801, R00802; MetaNetX MNXR104242, MNXR104638

3. UDP-glucose D-fructose-6-phosphate 2-alpha-D-glucosyltransferase
   D-Fructose 6-Phosphate + UDP-Glucose → Sucrose 6'-Phosphate + UDP  (cytosol)
   Genes: GRMZM2G055331

4. sucrose-6F-phosphate phosphohydrolase
   H2O + Sucrose 6'-Phosphate → Orthophosphate + Sucrose  (cytosol)
   Genes: GRMZM2G097641 or spp1

5. UDP-glucose D-fructose-6-phosphate 2-alpha-D-glucosyltransferase
   D-Fructose 6-Phosphate + UDP-Glucose → Sucrose 6'-Phosphate + UDP  (d)
   Genes: GRMZM2G055331

6. sucrose-6F-phosphate phosphohydrolase
   H2O + Sucrose 6'-Phosphate → Orthophosphate + Sucrose  (d)
   Genes: GRMZM2G097641 or spp1

7. UDP-glucose D-fructose 2-alpha-D-glucosyltransferase
   D-Fructose + UDP-Glucose ⇌ Sucrose + UDP  (mitochondrion)
   Genes: GRMZM2G089713 or GRMZM2G318780

8. UDP-glucose D-fructose 2-alpha-D-glucosyltransferase
   D-Fructose + UDP-Glucose ⇌ Sucrose + UDP  (compartment p)
   Genes: GRMZM2G089713 or GRMZM2G318780

9. UDP-glucose D-fructose 2-alpha-D-glucosyltransferase
   D-Fructose + UDP-Glucose ⇌ Sucrose + UDP  (nucleus)
   Genes: GRMZM2G089713 or GRMZM2G318780

10. UDP-glucose D-fructose 2-alpha-D-glucosyltransferase
   D-Fructose + UDP-Glucose ⇌ Sucrose + UDP  (q)
   Genes: GRMZM2G089713 or GRMZM2G318780

11. ATP alpha-D-glucose-1-phosphate adenylyltransferase
   ATP + D-Glucose 1-Phosphate → ADP-D-Glucose + Diphosphate  (mitochondrion)
   Genes: GRMZM2G144002 or GRMZM2G391936 or GRMZM2G144002 or GRMZM2G163437 or GRMZM2G391936 or GRMZM2G163437

12. ATP alpha-D-glucose-1-phosphate adenylyltransferase
   ATP + D-Glucose 1-Phosphate → ADP-D-Glucose + Diphosphate  (d)
   Genes: GRMZM2G144002 or GRMZM2G391936 or GRMZM2G144002 or GRMZM2G163437 or GRMZM2G391936 or GRMZM2G163437

13. ATP alpha-D-glucose-1-phosphate adenylyltransferase
   ATP + D-Glucose 1-Phosphate → ADP-D-Glucose + Diphosphate  (nucleus)
   Genes: GRMZM2G144002 or GRMZM2G391936 or GRMZM2G144002 or GRMZM2G163437 or GRMZM2G391936 or GRMZM2G163437

14. GTP alpha-D-glucose-1-phosphate guanylyltransferase
   GTP + D-Glucose 1-Phosphate → GDP-D-Glucose + Diphosphate  (d)

15. GDPglucose 1,4-beta-D-glucan 4-beta-D-glucosyltransferase
   30 GDP-D-Glucose → 30 GDP + 1-4-Beta-D-Glucan  (d)
   Genes: (cesa12 and cesa11 and cesa11) or cesa1 or cesa4 or cesa8 or cesa7 or cesa2 or cesa3 or cesa9 or cesa5 or cesa6

16. 1,4-(1,3 1,4)-beta-D-Glucan 4-glucanohydrolase
   15 H2O + 1-4-Beta-D-Glucan → 15 Cellobiose  (d)

17. UDP-D-glucuronate carboxy-lyase (UDP-D-xylose-forming)
   UDP-Glucuronate → CO2 + UDP-D-Xylose  (cytosol)
   Genes: GRMZM2G347717

18. UDP-D-xylose 1,4-beta-D-xylan 4-beta-D-xylosyltransferase
   UDP-D-Xylose → UDP + 1,4-Beta-D-Xylan  (cytosol)
   Genes: GRMZM2G118959 or GRMZM2G012874 or GRMZM2G118959 or GRMZM2G150302 or GRMZM2G118959 or GRMZM2G113655 or GRMZM2G118959 or GRMZM2G040630 or GRMZM2G118959 or GRMZM2G160585 or GRMZM2G118959 or GRMZM2G076307 or GRMZM2G118959 or GRMZM2G001079 or GRMZM2G012874 or GRMZM2G150302 or GRMZM2G012874 or GRMZM2G113655 or GRMZM2G012874 or GRMZM2G040630 or GRMZM2G012874 or GRMZM2G160585 or GRMZM2G012874 or GRMZM2G076307 or GRMZM2G012874 or GRMZM2G001079 or GRMZM2G150302 or GRMZM2G113655 or GRMZM2G150302 or GRMZM2G040630 or GRMZM2G150302 or GRMZM2G160585 or GRMZM2G150302 or GRMZM2G076307 or GRMZM2G150302 or GRMZM2G001079 or GRMZM2G113655 or GRMZM2G040630 or GRMZM2G113655 or GRMZM2G160585 or GRMZM2G113655 or GRMZM2G076307 or GRMZM2G113655 or GRMZM2G001079 or GRMZM2G040630 or GRMZM2G160585 or GRMZM2G040630 or GRMZM2G076307 or GRMZM2G040630 or GRMZM2G001079 or GRMZM2G160585 or GRMZM2G076307 or GRMZM2G160585 or GRMZM2G001079 or GRMZM2G076307 or GRMZM2G001079

19. D-xylose xylohydrolase
   H2O + 1,4-Beta-D-Xylan → D-Xylose  (cytosol)

20. UDP-D-glucuronate carboxy-lyase (UDP-D-xylose-forming)
   UDP-Glucuronate → CO2 + UDP-D-Xylose  (d)
   Genes: GRMZM2G347717

21. UDP-D-xylose 1,4-beta-D-xylan 4-beta-D-xylosyltransferase
   UDP-D-Xylose → UDP + 1,4-Beta-D-Xylan  (d)
   Genes: GRMZM2G118959 or GRMZM2G012874 or GRMZM2G118959 or GRMZM2G150302 or GRMZM2G118959 or GRMZM2G113655 or GRMZM2G118959 or GRMZM2G040630 or GRMZM2G118959 or GRMZM2G160585 or GRMZM2G118959 or GRMZM2G076307 or GRMZM2G118959 or GRMZM2G001079 or GRMZM2G012874 or GRMZM2G150302 or GRMZM2G012874 or GRMZM2G113655 or GRMZM2G012874 or GRMZM2G040630 or GRMZM2G012874 or GRMZM2G160585 or GRMZM2G012874 or GRMZM2G076307 or GRMZM2G012874 or GRMZM2G001079 or GRMZM2G150302 or GRMZM2G113655 or GRMZM2G150302 or GRMZM2G040630 or GRMZM2G150302 or GRMZM2G160585 or GRMZM2G150302 or GRMZM2G076307 or GRMZM2G150302 or GRMZM2G001079 or GRMZM2G113655 or GRMZM2G040630 or GRMZM2G113655 or GRMZM2G160585 or GRMZM2G113655 or GRMZM2G076307 or GRMZM2G113655 or GRMZM2G001079 or GRMZM2G040630 or GRMZM2G160585 or GRMZM2G040630 or GRMZM2G076307 or GRMZM2G040630 or GRMZM2G001079 or GRMZM2G160585 or GRMZM2G076307 or GRMZM2G160585 or GRMZM2G001079 or GRMZM2G076307 or GRMZM2G001079

22. D-xylose xylohydrolase
   H2O [cytosol] + 1,4-Beta-D-Xylan [d] → D-Xylose [d]

23. UDP-glucuronate 4-epimerase
   UDP-Glucuronate → UDP-D-Galacturonate  (cytosol)
   Genes: GRMZM2G170336 or GRMZM2G017678 or GRMZM2G163610 or AC212361.3_FG010 or AC206185.3_FG002 or AC212667.3_FG005 or GRMZM2G455306 or GRMZM2G429118 or GRMZM2G110558 or GRMZM2G052357 or GRMZM2G042179 or GRMZM2G161233

24. UDP-D-galacturonate 1,4-alpha-poly-D-galacturonate 4-alpha-D-galacturonosyltransferase
   10.8333 UDP-D-Galacturonate + 13.3333 H+ → H2O + 10.8333 UDP + 5 Pectin  (cytosol)
   Genes: GRMZM2G166940 or GRMZM2G036918 or GRMZM2G166940 or GRMZM2G143102 or GRMZM2G166940 or AC209664.3_FGP002 or GRMZM2G166940 or GRMZM2G078890 or GRMZM2G166940 or GRMZM2G045467 or GRMZM2G166940 or GRMZM2G113506 or GRMZM2G166940 or GRMZM2G028885 or GRMZM2G166940 or GRMZM2G386971 or GRMZM2G166940 or GRMZM2G017894 or GRMZM2G166940 or GRMZM2G151015 or GRMZM2G166940 or GRMZM2G076276 or GRMZM2G166940 or GRMZM2G028501 or GRMZM2G166940 or GRMZM2G130046 or GRMZM2G166940 or GRMZM2G391000 or GRMZM2G166940 or GRMZM2G098434 or GRMZM2G166940 or GRMZM2G015923 or GRMZM2G166940 or GRMZM2G014770 or GRMZM2G166940 or GRMZM2G063519 or GRMZM2G166940 or GRMZM2G048008 or GRMZM2G166940 or GRMZM2G379577 or GRMZM2G166940 or GRMZM2G005103 or GRMZM2G166940 or GRMZM2G135195 or GRMZM2G166940 or GRMZM2G107854 or GRMZM2G166940 or GRMZM2G008501 or GRMZM2G166940 or AC177908.3_FGP002 or GRMZM2G166940 or GRMZM5G832908 or GRMZM2G166940 or GRMZM2G147145 or GRMZM2G036918 or GRMZM2G143102 or GRMZM2G036918 or AC209664.3_FGP002 or GRMZM2G036918 or GRMZM2G078890 or GRMZM2G036918 or GRMZM2G045467 or GRMZM2G036918 or GRMZM2G113506 or GRMZM2G036918 or GRMZM2G028885 or GRMZM2G036918 or GRMZM2G386971 or GRMZM2G036918 or GRMZM2G017894 or GRMZM2G036918 or GRMZM2G151015 or GRMZM2G036918 or GRMZM2G076276 or GRMZM2G036918 or GRMZM2G028501 or GRMZM2G036918 or GRMZM2G130046 or GRMZM2G036918 or GRMZM2G391000 or GRMZM2G036918 or GRMZM2G098434 or GRMZM2G036918 or GRMZM2G015923 or GRMZM2G036918 or GRMZM2G014770 or GRMZM2G036918 or GRMZM2G063519 or GRMZM2G036918 or GRMZM2G048008 or GRMZM2G036918 or GRMZM2G379577 or GRMZM2G036918 or GRMZM2G005103 or GRMZM2G036918 or GRMZM2G135195 or GRMZM2G036918 or GRMZM2G107854 or GRMZM2G036918 or GRMZM2G008501 or GRMZM2G036918 or AC177908.3_FGP002 or GRMZM2G036918 or GRMZM5G832908 or GRMZM2G036918 or GRMZM2G147145 or GRMZM2G143102 or AC209664.3_FGP002 or GRMZM2G143102 or GRMZM2G078890 or GRMZM2G143102 or GRMZM2G045467 or GRMZM2G143102 or GRMZM2G113506 or GRMZM2G143102 or GRMZM2G028885 or GRMZM2G143102 or GRMZM2G386971 or GRMZM2G143102 or GRMZM2G017894 or GRMZM2G143102 or GRMZM2G151015 or GRMZM2G143102 or GRMZM2G076276 or GRMZM2G143102 or GRMZM2G028501 or GRMZM2G143102 or GRMZM2G130046 or GRMZM2G143102 or GRMZM2G391000 or GRMZM2G143102 or GRMZM2G098434 or GRMZM2G143102 or GRMZM2G015923 or GRMZM2G143102 or GRMZM2G014770 or GRMZM2G143102 or GRMZM2G063519 or GRMZM2G143102 or GRMZM2G048008 or GRMZM2G143102 or GRMZM2G379577 or GRMZM2G143102 or GRMZM2G005103 or GRMZM2G143102 or GRMZM2G135195 or GRMZM2G143102 or GRMZM2G107854 or GRMZM2G143102 or GRMZM2G008501 or GRMZM2G143102 or AC177908.3_FGP002 or GRMZM2G143102 or GRMZM5G832908 or GRMZM2G143102 or GRMZM2G147145 or AC209664.3_FGP002 or GRMZM2G078890 or AC209664.3_FGP002 or GRMZM2G045467 or AC209664.3_FGP002 or GRMZM2G113506 or AC209664.3_FGP002 or GRMZM2G028885 or AC209664.3_FGP002 or GRMZM2G386971 or AC209664.3_FGP002 or GRMZM2G017894 or AC209664.3_FGP002 or GRMZM2G151015 or AC209664.3_FGP002 or GRMZM2G076276 or AC209664.3_FGP002 or GRMZM2G028501 or AC209664.3_FGP002 or GRMZM2G130046 or AC209664.3_FGP002 or GRMZM2G391000 or AC209664.3_FGP002 or GRMZM2G098434 or AC209664.3_FGP002 or GRMZM2G015923 or AC209664.3_FGP002 or GRMZM2G014770 or AC209664.3_FGP002 or GRMZM2G063519 or AC209664.3_FGP002 or GRMZM2G048008 or AC209664.3_FGP002 or GRMZM2G379577 or AC209664.3_FGP002 or GRMZM2G005103 or AC209664.3_FGP002 or GRMZM2G135195 or AC209664.3_FGP002 or GRMZM2G107854 or AC209664.3_FGP002 or GRMZM2G008501 or AC209664.3_FGP002 or AC177908.3_FGP002 or AC209664.3_FGP002 or GRMZM5G832908 or AC209664.3_FGP002 or GRMZM2G147145 or GRMZM2G078890 or GRMZM2G045467 or GRMZM2G078890 or GRMZM2G113506 or GRMZM2G078890 or GRMZM2G028885 or GRMZM2G078890 or GRMZM2G386971 or GRMZM2G078890 or GRMZM2G017894 or GRMZM2G078890 or GRMZM2G151015 or GRMZM2G078890 or GRMZM2G076276 or GRMZM2G078890 or GRMZM2G028501 or GRMZM2G078890 or GRMZM2G130046 or GRMZM2G078890 or GRMZM2G391000 or GRMZM2G078890 or GRMZM2G098434 or GRMZM2G078890 or GRMZM2G015923 or GRMZM2G078890 or GRMZM2G014770 or GRMZM2G078890 or GRMZM2G063519 or GRMZM2G078890 or GRMZM2G048008 or GRMZM2G078890 or GRMZM2G379577 or GRMZM2G078890 or GRMZM2G005103 or GRMZM2G078890 or GRMZM2G135195 or GRMZM2G078890 or GRMZM2G107854 or GRMZM2G078890 or GRMZM2G008501 or GRMZM2G078890 or AC177908.3_FGP002 or GRMZM2G078890 or GRMZM5G832908 or GRMZM2G078890 or GRMZM2G147145 or GRMZM2G045467 or GRMZM2G113506 or GRMZM2G045467 or GRMZM2G028885 or GRMZM2G045467 or GRMZM2G386971 or GRMZM2G045467 or GRMZM2G017894 or GRMZM2G045467 or GRMZM2G151015 or GRMZM2G045467 or GRMZM2G076276 or GRMZM2G045467 or GRMZM2G028501 or GRMZM2G045467 or GRMZM2G130046 or GRMZM2G045467 or GRMZM2G391000 or GRMZM2G045467 or GRMZM2G098434 or GRMZM2G045467 or GRMZM2G015923 or GRMZM2G045467 or GRMZM2G014770 or GRMZM2G045467 or GRMZM2G063519 or GRMZM2G045467 or GRMZM2G048008 or GRMZM2G045467 or GRMZM2G379577 or GRMZM2G045467 or GRMZM2G005103 or GRMZM2G045467 or GRMZM2G135195 or GRMZM2G045467 or GRMZM2G107854 or GRMZM2G045467 or GRMZM2G008501 or GRMZM2G045467 or AC177908.3_FGP002 or GRMZM2G045467 or GRMZM5G832908 or GRMZM2G045467 or GRMZM2G147145 or GRMZM2G113506 or GRMZM2G028885 or GRMZM2G113506 or GRMZM2G386971 or GRMZM2G113506 or GRMZM2G017894 or GRMZM2G113506 or GRMZM2G151015 or GRMZM2G113506 or GRMZM2G076276 or GRMZM2G113506 or GRMZM2G028501 or GRMZM2G113506 or GRMZM2G130046 or GRMZM2G113506 or GRMZM2G391000 or GRMZM2G113506 or GRMZM2G098434 or GRMZM2G113506 or GRMZM2G015923 or GRMZM2G113506 or GRMZM2G014770 or GRMZM2G113506 or GRMZM2G063519 or GRMZM2G113506 or GRMZM2G048008 or GRMZM2G113506 or GRMZM2G379577 or GRMZM2G113506 or GRMZM2G005103 or GRMZM2G113506 or GRMZM2G135195 or GRMZM2G113506 or GRMZM2G107854 or GRMZM2G113506 or GRMZM2G008501 or GRMZM2G113506 or AC177908.3_FGP002 or GRMZM2G113506 or GRMZM5G832908 or GRMZM2G113506 or GRMZM2G147145 or GRMZM2G028885 or GRMZM2G386971 or GRMZM2G028885 or GRMZM2G017894 or GRMZM2G028885 or GRMZM2G151015 or GRMZM2G028885 or GRMZM2G076276 or GRMZM2G028885 or GRMZM2G028501 or GRMZM2G028885 or GRMZM2G130046 or GRMZM2G028885 or GRMZM2G391000 or GRMZM2G028885 or GRMZM2G098434 or GRMZM2G028885 or GRMZM2G015923 or GRMZM2G028885 or GRMZM2G014770 or GRMZM2G028885 or GRMZM2G063519 or GRMZM2G028885 or GRMZM2G048008 or GRMZM2G028885 or GRMZM2G379577 or GRMZM2G028885 or GRMZM2G005103 or GRMZM2G028885 or GRMZM2G135195 or GRMZM2G028885 or GRMZM2G107854 or GRMZM2G028885 or GRMZM2G008501 or GRMZM2G028885 or AC177908.3_FGP002 or GRMZM2G028885 or GRMZM5G832908 or GRMZM2G028885 or GRMZM2G147145 or GRMZM2G386971 or GRMZM2G017894 or GRMZM2G386971 or GRMZM2G151015 or GRMZM2G386971 or GRMZM2G076276 or GRMZM2G386971 or GRMZM2G028501 or GRMZM2G386971 or GRMZM2G130046 or GRMZM2G386971 or GRMZM2G391000 or GRMZM2G386971 or GRMZM2G098434 or GRMZM2G386971 or GRMZM2G015923 or GRMZM2G386971 or GRMZM2G014770 or GRMZM2G386971 or GRMZM2G063519 or GRMZM2G386971 or GRMZM2G048008 or GRMZM2G386971 or GRMZM2G379577 or GRMZM2G386971 or GRMZM2G005103 or GRMZM2G386971 or GRMZM2G135195 or GRMZM2G386971 or GRMZM2G107854 or GRMZM2G386971 or GRMZM2G008501 or GRMZM2G386971 or AC177908.3_FGP002 or GRMZM2G386971 or GRMZM5G832908 or GRMZM2G386971 or GRMZM2G147145 or GRMZM2G017894 or GRMZM2G151015 or GRMZM2G017894 or GRMZM2G076276 or GRMZM2G017894 or GRMZM2G028501 or GRMZM2G017894 or GRMZM2G130046 or GRMZM2G017894 or GRMZM2G391000 or GRMZM2G017894 or GRMZM2G098434 or GRMZM2G017894 or GRMZM2G015923 or GRMZM2G017894 or GRMZM2G014770 or GRMZM2G017894 or GRMZM2G063519 or GRMZM2G017894 or GRMZM2G048008 or GRMZM2G017894 or GRMZM2G379577 or GRMZM2G017894 or GRMZM2G005103 or GRMZM2G017894 or GRMZM2G135195 or GRMZM2G017894 or GRMZM2G107854 or GRMZM2G017894 or GRMZM2G008501 or GRMZM2G017894 or AC177908.3_FGP002 or GRMZM2G017894 or GRMZM5G832908 or GRMZM2G017894 or GRMZM2G147145 or GRMZM2G151015 or GRMZM2G076276 or GRMZM2G151015 or GRMZM2G028501 or GRMZM2G151015 or GRMZM2G130046 or GRMZM2G151015 or GRMZM2G391000 or GRMZM2G151015 or GRMZM2G098434 or GRMZM2G151015 or GRMZM2G015923 or GRMZM2G151015 or GRMZM2G014770 or GRMZM2G151015 or GRMZM2G063519 or GRMZM2G151015 or GRMZM2G048008 or GRMZM2G151015 or GRMZM2G379577 or GRMZM2G151015 or GRMZM2G005103 or GRMZM2G151015 or GRMZM2G135195 or GRMZM2G151015 or GRMZM2G107854 or GRMZM2G151015 or GRMZM2G008501 or GRMZM2G151015 or AC177908.3_FGP002 or GRMZM2G151015 or GRMZM5G832908 or GRMZM2G151015 or GRMZM2G147145 or GRMZM2G076276 or GRMZM2G028501 or GRMZM2G076276 or GRMZM2G130046 or GRMZM2G076276 or GRMZM2G391000 or GRMZM2G076276 or GRMZM2G098434 or GRMZM2G076276 or GRMZM2G015923 or GRMZM2G076276 or GRMZM2G014770 or GRMZM2G076276 or GRMZM2G063519 or GRMZM2G076276 or GRMZM2G048008 or GRMZM2G076276 or GRMZM2G379577 or GRMZM2G076276 or GRMZM2G005103 or GRMZM2G076276 or GRMZM2G135195 or GRMZM2G076276 or GRMZM2G107854 or GRMZM2G076276 or GRMZM2G008501 or GRMZM2G076276 or AC177908.3_FGP002 or GRMZM2G076276 or GRMZM5G832908 or GRMZM2G076276 or GRMZM2G147145 or GRMZM2G028501 or GRMZM2G130046 or GRMZM2G028501 or GRMZM2G391000 or GRMZM2G028501 or GRMZM2G098434 or GRMZM2G028501 or GRMZM2G015923 or GRMZM2G028501 or GRMZM2G014770 or GRMZM2G028501 or GRMZM2G063519 or GRMZM2G028501 or GRMZM2G048008 or GRMZM2G028501 or GRMZM2G379577 or GRMZM2G028501 or GRMZM2G005103 or GRMZM2G028501 or GRMZM2G135195 or GRMZM2G028501 or GRMZM2G107854 or GRMZM2G028501 or GRMZM2G008501 or GRMZM2G028501 or AC177908.3_FGP002 or GRMZM2G028501 or GRMZM5G832908 or GRMZM2G028501 or GRMZM2G147145 or GRMZM2G130046 or GRMZM2G391000 or GRMZM2G130046 or GRMZM2G098434 or GRMZM2G130046 or GRMZM2G015923 or GRMZM2G130046 or GRMZM2G014770 or GRMZM2G130046 or GRMZM2G063519 or GRMZM2G130046 or GRMZM2G048008 or GRMZM2G130046 or GRMZM2G379577 or GRMZM2G130046 or GRMZM2G005103 or GRMZM2G130046 or GRMZM2G135195 or GRMZM2G130046 or GRMZM2G107854 or GRMZM2G130046 or GRMZM2G008501 or GRMZM2G130046 or AC177908.3_FGP002 or GRMZM2G130046 or GRMZM5G832908 or GRMZM2G130046 or GRMZM2G147145 or GRMZM2G391000 or GRMZM2G098434 or GRMZM2G391000 or GRMZM2G015923 or GRMZM2G391000 or GRMZM2G014770 or GRMZM2G391000 or GRMZM2G063519 or GRMZM2G391000 or GRMZM2G048008 or GRMZM2G391000 or GRMZM2G379577 or GRMZM2G391000 or GRMZM2G005103 or GRMZM2G391000 or GRMZM2G135195 or GRMZM2G391000 or GRMZM2G107854 or GRMZM2G391000 or GRMZM2G008501 or GRMZM2G391000 or AC177908.3_FGP002 or GRMZM2G391000 or GRMZM5G832908 or GRMZM2G391000 or GRMZM2G147145 or GRMZM2G098434 or GRMZM2G015923 or GRMZM2G098434 or GRMZM2G014770 or GRMZM2G098434 or GRMZM2G063519 or GRMZM2G098434 or GRMZM2G048008 or GRMZM2G098434 or GRMZM2G379577 or GRMZM2G098434 or GRMZM2G005103 or GRMZM2G098434 or GRMZM2G135195 or GRMZM2G098434 or GRMZM2G107854 or GRMZM2G098434 or GRMZM2G008501 or GRMZM2G098434 or AC177908.3_FGP002 or GRMZM2G098434 or GRMZM5G832908 or GRMZM2G098434 or GRMZM2G147145 or GRMZM2G015923 or GRMZM2G014770 or GRMZM2G015923 or GRMZM2G063519 or GRMZM2G015923 or GRMZM2G048008 or GRMZM2G015923 or GRMZM2G379577 or GRMZM2G015923 or GRMZM2G005103 or GRMZM2G015923 or GRMZM2G135195 or GRMZM2G015923 or GRMZM2G107854 or GRMZM2G015923 or GRMZM2G008501 or GRMZM2G015923 or AC177908.3_FGP002 or GRMZM2G015923 or GRMZM5G832908 or GRMZM2G015923 or GRMZM2G147145 or GRMZM2G014770 or GRMZM2G063519 or GRMZM2G014770 or GRMZM2G048008 or GRMZM2G014770 or GRMZM2G379577 or GRMZM2G014770 or GRMZM2G005103 or GRMZM2G014770 or GRMZM2G135195 or GRMZM2G014770 or GRMZM2G107854 or GRMZM2G014770 or GRMZM2G008501 or GRMZM2G014770 or AC177908.3_FGP002 or GRMZM2G014770 or GRMZM5G832908 or GRMZM2G014770 or GRMZM2G147145 or GRMZM2G063519 or GRMZM2G048008 or GRMZM2G063519 or GRMZM2G379577 or GRMZM2G063519 or GRMZM2G005103 or GRMZM2G063519 or GRMZM2G135195 or GRMZM2G063519 or GRMZM2G107854 or GRMZM2G063519 or GRMZM2G008501 or GRMZM2G063519 or AC177908.3_FGP002 or GRMZM2G063519 or GRMZM5G832908 or GRMZM2G063519 or GRMZM2G147145 or GRMZM2G048008 or GRMZM2G379577 or GRMZM2G048008 or GRMZM2G005103 or GRMZM2G048008 or GRMZM2G135195 or GRMZM2G048008 or GRMZM2G107854 or GRMZM2G048008 or GRMZM2G008501 or GRMZM2G048008 or AC177908.3_FGP002 or GRMZM2G048008 or GRMZM5G832908 or GRMZM2G048008 or GRMZM2G147145 or GRMZM2G379577 or GRMZM2G005103 or GRMZM2G379577 or GRMZM2G135195 or GRMZM2G379577 or GRMZM2G107854 or GRMZM2G379577 or GRMZM2G008501 or GRMZM2G379577 or AC177908.3_FGP002 or GRMZM2G379577 or GRMZM5G832908 or GRMZM2G379577 or GRMZM2G147145 or GRMZM2G005103 or GRMZM2G135195 or GRMZM2G005103 or GRMZM2G107854 or GRMZM2G005103 or GRMZM2G008501 or GRMZM2G005103 or AC177908.3_FGP002 or GRMZM2G005103 or GRMZM5G832908 or GRMZM2G005103 or GRMZM2G147145 or GRMZM2G135195 or GRMZM2G107854 or GRMZM2G135195 or GRMZM2G008501 or GRMZM2G135195 or AC177908.3_FGP002 or GRMZM2G135195 or GRMZM5G832908 or GRMZM2G135195 or GRMZM2G147145 or GRMZM2G107854 or GRMZM2G008501 or GRMZM2G107854 or AC177908.3_FGP002 or GRMZM2G107854 or GRMZM5G832908 or GRMZM2G107854 or GRMZM2G147145 or GRMZM2G008501 or AC177908.3_FGP002 or GRMZM2G008501 or GRMZM5G832908 or GRMZM2G008501 or GRMZM2G147145 or AC177908.3_FGP002 or GRMZM5G832908 or AC177908.3_FGP002 or GRMZM2G147145 or GRMZM5G832908 or GRMZM2G147145

25. UDP-glucuronate 4-epimerase
   UDP-Glucuronate → UDP-D-Galacturonate  (d)
   Genes: GRMZM2G170336 or GRMZM2G017678 or GRMZM2G163610 or AC212361.3_FG010 or AC206185.3_FG002 or AC212667.3_FG005 or GRMZM2G455306 or GRMZM2G429118 or GRMZM2G110558 or GRMZM2G052357 or GRMZM2G042179 or GRMZM2G161233

26. UDP-D-galacturonate 1,4-alpha-poly-D-galacturonate 4-alpha-D-galacturonosyltransferase
   10.8333 UDP-D-Galacturonate + 13.3333 H+ → H2O + 10.8333 UDP + 5 Pectin  (d)
   Genes: GRMZM2G166940 or GRMZM2G036918 or GRMZM2G166940 or GRMZM2G143102 or GRMZM2G166940 or AC209664.3_FGP002 or GRMZM2G166940 or GRMZM2G078890 or GRMZM2G166940 or GRMZM2G045467 or GRMZM2G166940 or GRMZM2G113506 or GRMZM2G166940 or GRMZM2G028885 or GRMZM2G166940 or GRMZM2G386971 or GRMZM2G166940 or GRMZM2G017894 or GRMZM2G166940 or GRMZM2G151015 or GRMZM2G166940 or GRMZM2G076276 or GRMZM2G166940 or GRMZM2G028501 or GRMZM2G166940 or GRMZM2G130046 or GRMZM2G166940 or GRMZM2G391000 or GRMZM2G166940 or GRMZM2G098434 or GRMZM2G166940 or GRMZM2G015923 or GRMZM2G166940 or GRMZM2G014770 or GRMZM2G166940 or GRMZM2G063519 or GRMZM2G166940 or GRMZM2G048008 or GRMZM2G166940 or GRMZM2G379577 or GRMZM2G166940 or GRMZM2G005103 or GRMZM2G166940 or GRMZM2G135195 or GRMZM2G166940 or GRMZM2G107854 or GRMZM2G166940 or GRMZM2G008501 or GRMZM2G166940 or AC177908.3_FGP002 or GRMZM2G166940 or GRMZM5G832908 or GRMZM2G166940 or GRMZM2G147145 or GRMZM2G036918 or GRMZM2G143102 or GRMZM2G036918 or AC209664.3_FGP002 or GRMZM2G036918 or GRMZM2G078890 or GRMZM2G036918 or GRMZM2G045467 or GRMZM2G036918 or GRMZM2G113506 or GRMZM2G036918 or GRMZM2G028885 or GRMZM2G036918 or GRMZM2G386971 or GRMZM2G036918 or GRMZM2G017894 or GRMZM2G036918 or GRMZM2G151015 or GRMZM2G036918 or GRMZM2G076276 or GRMZM2G036918 or GRMZM2G028501 or GRMZM2G036918 or GRMZM2G130046 or GRMZM2G036918 or GRMZM2G391000 or GRMZM2G036918 or GRMZM2G098434 or GRMZM2G036918 or GRMZM2G015923 or GRMZM2G036918 or GRMZM2G014770 or GRMZM2G036918 or GRMZM2G063519 or GRMZM2G036918 or GRMZM2G048008 or GRMZM2G036918 or GRMZM2G379577 or GRMZM2G036918 or GRMZM2G005103 or GRMZM2G036918 or GRMZM2G135195 or GRMZM2G036918 or GRMZM2G107854 or GRMZM2G036918 or GRMZM2G008501 or GRMZM2G036918 or AC177908.3_FGP002 or GRMZM2G036918 or GRMZM5G832908 or GRMZM2G036918 or GRMZM2G147145 or GRMZM2G143102 or AC209664.3_FGP002 or GRMZM2G143102 or GRMZM2G078890 or GRMZM2G143102 or GRMZM2G045467 or GRMZM2G143102 or GRMZM2G113506 or GRMZM2G143102 or GRMZM2G028885 or GRMZM2G143102 or GRMZM2G386971 or GRMZM2G143102 or GRMZM2G017894 or GRMZM2G143102 or GRMZM2G151015 or GRMZM2G143102 or GRMZM2G076276 or GRMZM2G143102 or GRMZM2G028501 or GRMZM2G143102 or GRMZM2G130046 or GRMZM2G143102 or GRMZM2G391000 or GRMZM2G143102 or GRMZM2G098434 or GRMZM2G143102 or GRMZM2G015923 or GRMZM2G143102 or GRMZM2G014770 or GRMZM2G143102 or GRMZM2G063519 or GRMZM2G143102 or GRMZM2G048008 or GRMZM2G143102 or GRMZM2G379577 or GRMZM2G143102 or GRMZM2G005103 or GRMZM2G143102 or GRMZM2G135195 or GRMZM2G143102 or GRMZM2G107854 or GRMZM2G143102 or GRMZM2G008501 or GRMZM2G143102 or AC177908.3_FGP002 or GRMZM2G143102 or GRMZM5G832908 or GRMZM2G143102 or GRMZM2G147145 or AC209664.3_FGP002 or GRMZM2G078890 or AC209664.3_FGP002 or GRMZM2G045467 or AC209664.3_FGP002 or GRMZM2G113506 or AC209664.3_FGP002 or GRMZM2G028885 or AC209664.3_FGP002 or GRMZM2G386971 or AC209664.3_FGP002 or GRMZM2G017894 or AC209664.3_FGP002 or GRMZM2G151015 or AC209664.3_FGP002 or GRMZM2G076276 or AC209664.3_FGP002 or GRMZM2G028501 or AC209664.3_FGP002 or GRMZM2G130046 or AC209664.3_FGP002 or GRMZM2G391000 or AC209664.3_FGP002 or GRMZM2G098434 or AC209664.3_FGP002 or GRMZM2G015923 or AC209664.3_FGP002 or GRMZM2G014770 or AC209664.3_FGP002 or GRMZM2G063519 or AC209664.3_FGP002 or GRMZM2G048008 or AC209664.3_FGP002 or GRMZM2G379577 or AC209664.3_FGP002 or GRMZM2G005103 or AC209664.3_FGP002 or GRMZM2G135195 or AC209664.3_FGP002 or GRMZM2G107854 or AC209664.3_FGP002 or GRMZM2G008501 or AC209664.3_FGP002 or AC177908.3_FGP002 or AC209664.3_FGP002 or GRMZM5G832908 or AC209664.3_FGP002 or GRMZM2G147145 or GRMZM2G078890 or GRMZM2G045467 or GRMZM2G078890 or GRMZM2G113506 or GRMZM2G078890 or GRMZM2G028885 or GRMZM2G078890 or GRMZM2G386971 or GRMZM2G078890 or GRMZM2G017894 or GRMZM2G078890 or GRMZM2G151015 or GRMZM2G078890 or GRMZM2G076276 or GRMZM2G078890 or GRMZM2G028501 or GRMZM2G078890 or GRMZM2G130046 or GRMZM2G078890 or GRMZM2G391000 or GRMZM2G078890 or GRMZM2G098434 or GRMZM2G078890 or GRMZM2G015923 or GRMZM2G078890 or GRMZM2G014770 or GRMZM2G078890 or GRMZM2G063519 or GRMZM2G078890 or GRMZM2G048008 or GRMZM2G078890 or GRMZM2G379577 or GRMZM2G078890 or GRMZM2G005103 or GRMZM2G078890 or GRMZM2G135195 or GRMZM2G078890 or GRMZM2G107854 or GRMZM2G078890 or GRMZM2G008501 or GRMZM2G078890 or AC177908.3_FGP002 or GRMZM2G078890 or GRMZM5G832908 or GRMZM2G078890 or GRMZM2G147145 or GRMZM2G045467 or GRMZM2G113506 or GRMZM2G045467 or GRMZM2G028885 or GRMZM2G045467 or GRMZM2G386971 or GRMZM2G045467 or GRMZM2G017894 or GRMZM2G045467 or GRMZM2G151015 or GRMZM2G045467 or GRMZM2G076276 or GRMZM2G045467 or GRMZM2G028501 or GRMZM2G045467 or GRMZM2G130046 or GRMZM2G045467 or GRMZM2G391000 or GRMZM2G045467 or GRMZM2G098434 or GRMZM2G045467 or GRMZM2G015923 or GRMZM2G045467 or GRMZM2G014770 or GRMZM2G045467 or GRMZM2G063519 or GRMZM2G045467 or GRMZM2G048008 or GRMZM2G045467 or GRMZM2G379577 or GRMZM2G045467 or GRMZM2G005103 or GRMZM2G045467 or GRMZM2G135195 or GRMZM2G045467 or GRMZM2G107854 or GRMZM2G045467 or GRMZM2G008501 or GRMZM2G045467 or AC177908.3_FGP002 or GRMZM2G045467 or GRMZM5G832908 or GRMZM2G045467 or GRMZM2G147145 or GRMZM2G113506 or GRMZM2G028885 or GRMZM2G113506 or GRMZM2G386971 or GRMZM2G113506 or GRMZM2G017894 or GRMZM2G113506 or GRMZM2G151015 or GRMZM2G113506 or GRMZM2G076276 or GRMZM2G113506 or GRMZM2G028501 or GRMZM2G113506 or GRMZM2G130046 or GRMZM2G113506 or GRMZM2G391000 or GRMZM2G113506 or GRMZM2G098434 or GRMZM2G113506 or GRMZM2G015923 or GRMZM2G113506 or GRMZM2G014770 or GRMZM2G113506 or GRMZM2G063519 or GRMZM2G113506 or GRMZM2G048008 or GRMZM2G113506 or GRMZM2G379577 or GRMZM2G113506 or GRMZM2G005103 or GRMZM2G113506 or GRMZM2G135195 or GRMZM2G113506 or GRMZM2G107854 or GRMZM2G113506 or GRMZM2G008501 or GRMZM2G113506 or AC177908.3_FGP002 or GRMZM2G113506 or GRMZM5G832908 or GRMZM2G113506 or GRMZM2G147145 or GRMZM2G028885 or GRMZM2G386971 or GRMZM2G028885 or GRMZM2G017894 or GRMZM2G028885 or GRMZM2G151015 or GRMZM2G028885 or GRMZM2G076276 or GRMZM2G028885 or GRMZM2G028501 or GRMZM2G028885 or GRMZM2G130046 or GRMZM2G028885 or GRMZM2G391000 or GRMZM2G028885 or GRMZM2G098434 or GRMZM2G028885 or GRMZM2G015923 or GRMZM2G028885 or GRMZM2G014770 or GRMZM2G028885 or GRMZM2G063519 or GRMZM2G028885 or GRMZM2G048008 or GRMZM2G028885 or GRMZM2G379577 or GRMZM2G028885 or GRMZM2G005103 or GRMZM2G028885 or GRMZM2G135195 or GRMZM2G028885 or GRMZM2G107854 or GRMZM2G028885 or GRMZM2G008501 or GRMZM2G028885 or AC177908.3_FGP002 or GRMZM2G028885 or GRMZM5G832908 or GRMZM2G028885 or GRMZM2G147145 or GRMZM2G386971 or GRMZM2G017894 or GRMZM2G386971 or GRMZM2G151015 or GRMZM2G386971 or GRMZM2G076276 or GRMZM2G386971 or GRMZM2G028501 or GRMZM2G386971 or GRMZM2G130046 or GRMZM2G386971 or GRMZM2G391000 or GRMZM2G386971 or GRMZM2G098434 or GRMZM2G386971 or GRMZM2G015923 or GRMZM2G386971 or GRMZM2G014770 or GRMZM2G386971 or GRMZM2G063519 or GRMZM2G386971 or GRMZM2G048008 or GRMZM2G386971 or GRMZM2G379577 or GRMZM2G386971 or GRMZM2G005103 or GRMZM2G386971 or GRMZM2G135195 or GRMZM2G386971 or GRMZM2G107854 or GRMZM2G386971 or GRMZM2G008501 or GRMZM2G386971 or AC177908.3_FGP002 or GRMZM2G386971 or GRMZM5G832908 or GRMZM2G386971 or GRMZM2G147145 or GRMZM2G017894 or GRMZM2G151015 or GRMZM2G017894 or GRMZM2G076276 or GRMZM2G017894 or GRMZM2G028501 or GRMZM2G017894 or GRMZM2G130046 or GRMZM2G017894 or GRMZM2G391000 or GRMZM2G017894 or GRMZM2G098434 or GRMZM2G017894 or GRMZM2G015923 or GRMZM2G017894 or GRMZM2G014770 or GRMZM2G017894 or GRMZM2G063519 or GRMZM2G017894 or GRMZM2G048008 or GRMZM2G017894 or GRMZM2G379577 or GRMZM2G017894 or GRMZM2G005103 or GRMZM2G017894 or GRMZM2G135195 or GRMZM2G017894 or GRMZM2G107854 or GRMZM2G017894 or GRMZM2G008501 or GRMZM2G017894 or AC177908.3_FGP002 or GRMZM2G017894 or GRMZM5G832908 or GRMZM2G017894 or GRMZM2G147145 or GRMZM2G151015 or GRMZM2G076276 or GRMZM2G151015 or GRMZM2G028501 or GRMZM2G151015 or GRMZM2G130046 or GRMZM2G151015 or GRMZM2G391000 or GRMZM2G151015 or GRMZM2G098434 or GRMZM2G151015 or GRMZM2G015923 or GRMZM2G151015 or GRMZM2G014770 or GRMZM2G151015 or GRMZM2G063519 or GRMZM2G151015 or GRMZM2G048008 or GRMZM2G151015 or GRMZM2G379577 or GRMZM2G151015 or GRMZM2G005103 or GRMZM2G151015 or GRMZM2G135195 or GRMZM2G151015 or GRMZM2G107854 or GRMZM2G151015 or GRMZM2G008501 or GRMZM2G151015 or AC177908.3_FGP002 or GRMZM2G151015 or GRMZM5G832908 or GRMZM2G151015 or GRMZM2G147145 or GRMZM2G076276 or GRMZM2G028501 or GRMZM2G076276 or GRMZM2G130046 or GRMZM2G076276 or GRMZM2G391000 or GRMZM2G076276 or GRMZM2G098434 or GRMZM2G076276 or GRMZM2G015923 or GRMZM2G076276 or GRMZM2G014770 or GRMZM2G076276 or GRMZM2G063519 or GRMZM2G076276 or GRMZM2G048008 or GRMZM2G076276 or GRMZM2G379577 or GRMZM2G076276 or GRMZM2G005103 or GRMZM2G076276 or GRMZM2G135195 or GRMZM2G076276 or GRMZM2G107854 or GRMZM2G076276 or GRMZM2G008501 or GRMZM2G076276 or AC177908.3_FGP002 or GRMZM2G076276 or GRMZM5G832908 or GRMZM2G076276 or GRMZM2G147145 or GRMZM2G028501 or GRMZM2G130046 or GRMZM2G028501 or GRMZM2G391000 or GRMZM2G028501 or GRMZM2G098434 or GRMZM2G028501 or GRMZM2G015923 or GRMZM2G028501 or GRMZM2G014770 or GRMZM2G028501 or GRMZM2G063519 or GRMZM2G028501 or GRMZM2G048008 or GRMZM2G028501 or GRMZM2G379577 or GRMZM2G028501 or GRMZM2G005103 or GRMZM2G028501 or GRMZM2G135195 or GRMZM2G028501 or GRMZM2G107854 or GRMZM2G028501 or GRMZM2G008501 or GRMZM2G028501 or AC177908.3_FGP002 or GRMZM2G028501 or GRMZM5G832908 or GRMZM2G028501 or GRMZM2G147145 or GRMZM2G130046 or GRMZM2G391000 or GRMZM2G130046 or GRMZM2G098434 or GRMZM2G130046 or GRMZM2G015923 or GRMZM2G130046 or GRMZM2G014770 or GRMZM2G130046 or GRMZM2G063519 or GRMZM2G130046 or GRMZM2G048008 or GRMZM2G130046 or GRMZM2G379577 or GRMZM2G130046 or GRMZM2G005103 or GRMZM2G130046 or GRMZM2G135195 or GRMZM2G130046 or GRMZM2G107854 or GRMZM2G130046 or GRMZM2G008501 or GRMZM2G130046 or AC177908.3_FGP002 or GRMZM2G130046 or GRMZM5G832908 or GRMZM2G130046 or GRMZM2G147145 or GRMZM2G391000 or GRMZM2G098434 or GRMZM2G391000 or GRMZM2G015923 or GRMZM2G391000 or GRMZM2G014770 or GRMZM2G391000 or GRMZM2G063519 or GRMZM2G391000 or GRMZM2G048008 or GRMZM2G391000 or GRMZM2G379577 or GRMZM2G391000 or GRMZM2G005103 or GRMZM2G391000 or GRMZM2G135195 or GRMZM2G391000 or GRMZM2G107854 or GRMZM2G391000 or GRMZM2G008501 or GRMZM2G391000 or AC177908.3_FGP002 or GRMZM2G391000 or GRMZM5G832908 or GRMZM2G391000 or GRMZM2G147145 or GRMZM2G098434 or GRMZM2G015923 or GRMZM2G098434 or GRMZM2G014770 or GRMZM2G098434 or GRMZM2G063519 or GRMZM2G098434 or GRMZM2G048008 or GRMZM2G098434 or GRMZM2G379577 or GRMZM2G098434 or GRMZM2G005103 or GRMZM2G098434 or GRMZM2G135195 or GRMZM2G098434 or GRMZM2G107854 or GRMZM2G098434 or GRMZM2G008501 or GRMZM2G098434 or AC177908.3_FGP002 or GRMZM2G098434 or GRMZM5G832908 or GRMZM2G098434 or GRMZM2G147145 or GRMZM2G015923 or GRMZM2G014770 or GRMZM2G015923 or GRMZM2G063519 or GRMZM2G015923 or GRMZM2G048008 or GRMZM2G015923 or GRMZM2G379577 or GRMZM2G015923 or GRMZM2G005103 or GRMZM2G015923 or GRMZM2G135195 or GRMZM2G015923 or GRMZM2G107854 or GRMZM2G015923 or GRMZM2G008501 or GRMZM2G015923 or AC177908.3_FGP002 or GRMZM2G015923 or GRMZM5G832908 or GRMZM2G015923 or GRMZM2G147145 or GRMZM2G014770 or GRMZM2G063519 or GRMZM2G014770 or GRMZM2G048008 or GRMZM2G014770 or GRMZM2G379577 or GRMZM2G014770 or GRMZM2G005103 or GRMZM2G014770 or GRMZM2G135195 or GRMZM2G014770 or GRMZM2G107854 or GRMZM2G014770 or GRMZM2G008501 or GRMZM2G014770 or AC177908.3_FGP002 or GRMZM2G014770 or GRMZM5G832908 or GRMZM2G014770 or GRMZM2G147145 or GRMZM2G063519 or GRMZM2G048008 or GRMZM2G063519 or GRMZM2G379577 or GRMZM2G063519 or GRMZM2G005103 or GRMZM2G063519 or GRMZM2G135195 or GRMZM2G063519 or GRMZM2G107854 or GRMZM2G063519 or GRMZM2G008501 or GRMZM2G063519 or AC177908.3_FGP002 or GRMZM2G063519 or GRMZM5G832908 or GRMZM2G063519 or GRMZM2G147145 or GRMZM2G048008 or GRMZM2G379577 or GRMZM2G048008 or GRMZM2G005103 or GRMZM2G048008 or GRMZM2G135195 or GRMZM2G048008 or GRMZM2G107854 or GRMZM2G048008 or GRMZM2G008501 or GRMZM2G048008 or AC177908.3_FGP002 or GRMZM2G048008 or GRMZM5G832908 or GRMZM2G048008 or GRMZM2G147145 or GRMZM2G379577 or GRMZM2G005103 or GRMZM2G379577 or GRMZM2G135195 or GRMZM2G379577 or GRMZM2G107854 or GRMZM2G379577 or GRMZM2G008501 or GRMZM2G379577 or AC177908.3_FGP002 or GRMZM2G379577 or GRMZM5G832908 or GRMZM2G379577 or GRMZM2G147145 or GRMZM2G005103 or GRMZM2G135195 or GRMZM2G005103 or GRMZM2G107854 or GRMZM2G005103 or GRMZM2G008501 or GRMZM2G005103 or AC177908.3_FGP002 or GRMZM2G005103 or GRMZM5G832908 or GRMZM2G005103 or GRMZM2G147145 or GRMZM2G135195 or GRMZM2G107854 or GRMZM2G135195 or GRMZM2G008501 or GRMZM2G135195 or AC177908.3_FGP002 or GRMZM2G135195 or GRMZM5G832908 or GRMZM2G135195 or GRMZM2G147145 or GRMZM2G107854 or GRMZM2G008501 or GRMZM2G107854 or AC177908.3_FGP002 or GRMZM2G107854 or GRMZM5G832908 or GRMZM2G107854 or GRMZM2G147145 or GRMZM2G008501 or AC177908.3_FGP002 or GRMZM2G008501 or GRMZM5G832908 or GRMZM2G008501 or GRMZM2G147145 or AC177908.3_FGP002 or GRMZM5G832908 or AC177908.3_FGP002 or GRMZM2G147145 or GRMZM5G832908 or GRMZM2G147145